Fatty acid elongation (even-chain) in Homo sapiens
Subsystem of ecModel (SysBioChalmers/EnzymeConstrained_humanModels), a genome-scale metabolic model of Homo sapiens. It holds 70 reactions and 12 genes.

reaction | equation | compartment | EC | gene rule | PMID
arm_HMR_2190: (arm) | H+ + malonyl-CoA + palmitoyl-CoA => pmet_HMR_2190 | cytosol | - | ELOVL5 or ELOVL1 or ELOVL4 or ELOVL7 or ELOVL6 | -
HMR_2190No1: (No1) | 0.00010288 prot_Q9NYP7 [extracellular] + pmet_HMR_2190 [cytosol] => 3-oxooctadecanoyl-CoA [cytosol] + CO2 [cytosol] + CoA [cytosol] | several | - | ELOVL5 | -
HMR_2191No1: (No1) | 3-oxooctadecanoyl-CoA [cytosol] + H+ [cytosol] + NADPH [cytosol] + 4.7893e-05 prot_Q53GQ0 [extracellular] => 3-hydroxyoctadecanoyl-CoA [cytosol] + NADP+ [cytosol] | several | - | HSD17B12 | -
arm_HMR_2193: (arm) | 3-hydroxyoctadecanoyl-CoA => pmet_HMR_2193 | cytosol | - | HACD3 or HIGD2A or HACD1 or HACD4 or HACD2 | -
HMR_2193No1: (No1) | 6.6138e-11 prot_Q9P035 [extracellular] + pmet_HMR_2193 [cytosol] => (2E)-octadecenoyl-CoA [cytosol] + H2O [cytosol] | several | - | HACD3 | -
HMR_2194No1: (No1) | (2E)-octadecenoyl-CoA [cytosol] + H+ [cytosol] + NADPH [cytosol] + 0.0016244 prot_Q9NZ01 [extracellular] => NADP+ [cytosol] + stearoyl-CoA [cytosol] | several | - | TECR | -
arm_HMR_2201: (arm) | H+ + malonyl-CoA + stearoyl-CoA => pmet_HMR_2201 | cytosol | - | ELOVL5 or ELOVL1 or ELOVL4 or ELOVL7 or ELOVL6 | -
HMR_2201No1: (No1) | 0.00010288 prot_Q9NYP7 [extracellular] + pmet_HMR_2201 [cytosol] => 3-oxoeicosanoyl-CoA [cytosol] + CO2 [cytosol] + CoA [cytosol] | several | - | ELOVL5 | -
HMR_2202No1: (No1) | 3-oxoeicosanoyl-CoA [cytosol] + H+ [cytosol] + NADPH [cytosol] + 4.7893e-05 prot_Q53GQ0 [extracellular] => 3-hydroxyeicosanoyl-CoA [cytosol] + NADP+ [cytosol] | several | - | HSD17B12 | -
arm_HMR_2203: (arm) | 3-hydroxyeicosanoyl-CoA => pmet_HMR_2203 | cytosol | - | HACD3 or HIGD2A or HACD1 or HACD4 or HACD2 | -
HMR_2203No1: (No1) | 6.6138e-11 prot_Q9P035 [extracellular] + pmet_HMR_2203 [cytosol] => (2E)-eicosenoyl-CoA [cytosol] + H2O [cytosol] | several | - | HACD3 | -
HMR_2204No1: (No1) | (2E)-eicosenoyl-CoA [cytosol] + H+ [cytosol] + NADPH [cytosol] + 0.0016244 prot_Q9NZ01 [extracellular] => eicosanoyl-CoA [cytosol] + NADP+ [cytosol] | several | - | TECR | -
arm_HMR_2205: (arm) | eicosanoyl-CoA + H+ + malonyl-CoA => pmet_HMR_2205 | cytosol | - | ELOVL5 or ELOVL1 or ELOVL4 or ELOVL7 or ELOVL6 | -
HMR_2205No1: (No1) | 0.00010288 prot_Q9NYP7 [extracellular] + pmet_HMR_2205 [cytosol] => 3-oxodocosanoyl-CoA [cytosol] + CO2 [cytosol] + CoA [cytosol] | several | - | ELOVL5 | -
HMR_2208No1: (No1) | 3-oxodocosanoyl-CoA [cytosol] + H+ [cytosol] + NADPH [cytosol] + 4.7893e-05 prot_Q53GQ0 [extracellular] => 3-hydroxydocosanoyl-CoA [cytosol] + NADP+ [cytosol] | several | - | HSD17B12 | -
arm_HMR_2209: (arm) | 3-hydroxydocosanoyl-CoA => pmet_HMR_2209 | cytosol | - | HACD3 or HIGD2A or HACD1 or HACD4 or HACD2 | -
HMR_2209No1: (No1) | 6.6138e-11 prot_Q9P035 [extracellular] + pmet_HMR_2209 [cytosol] => (2E)-docosenoyl-CoA [cytosol] + H2O [cytosol] | several | - | HACD3 | -
HMR_2210No1: (No1) | (2E)-docosenoyl-CoA [cytosol] + H+ [cytosol] + NADPH [cytosol] + 0.0016244 prot_Q9NZ01 [extracellular] => docosanoyl-CoA [cytosol] + NADP+ [cytosol] | several | - | TECR | -
arm_HMR_2211: (arm) | docosanoyl-CoA + H+ + malonyl-CoA => pmet_HMR_2211 | cytosol | - | ELOVL5 or ELOVL1 or ELOVL4 or ELOVL7 or ELOVL6 | -
HMR_2211No1: (No1) | 0.00010288 prot_Q9NYP7 [extracellular] + pmet_HMR_2211 [cytosol] => 3-oxotetracosanoyl-CoA [cytosol] + CO2 [cytosol] + CoA [cytosol] | several | - | ELOVL5 | -
HMR_2212No1: (No1) | 3-oxotetracosanoyl-CoA [cytosol] + H+ [cytosol] + NADPH [cytosol] + 4.7893e-05 prot_Q53GQ0 [extracellular] => 3-hydroxytetracosanoyl-CoA [cytosol] + NADP+ [cytosol] | several | - | HSD17B12 | -
arm_HMR_2213: (arm) | 3-hydroxytetracosanoyl-CoA => pmet_HMR_2213 | cytosol | - | HACD3 or HIGD2A or HACD1 or HACD4 or HACD2 | -
HMR_2213No1: (No1) | 6.6138e-11 prot_Q9P035 [extracellular] + pmet_HMR_2213 [cytosol] => (2E)-tetracosenoyl-CoA [cytosol] + H2O [cytosol] | several | - | HACD3 | -
HMR_2214No1: (No1) | (2E)-tetracosenoyl-CoA [cytosol] + H+ [cytosol] + NADPH [cytosol] + 0.0016244 prot_Q9NZ01 [extracellular] => NADP+ [cytosol] + tetracosanoyl-CoA [cytosol] | several | - | TECR | -
arm_HMR_2215: (arm) | H+ + malonyl-CoA + tetracosanoyl-CoA => pmet_HMR_2215 | cytosol | - | ELOVL5 or ELOVL1 or ELOVL4 or ELOVL7 or ELOVL6 | -
HMR_2215No1: (No1) | 0.00010288 prot_Q9NYP7 [extracellular] + pmet_HMR_2215 [cytosol] => 3-oxohexacosanoyl-CoA [cytosol] + CO2 [cytosol] + CoA [cytosol] | several | - | ELOVL5 | -
HMR_2217No1: (No1) | 3-oxohexacosanoyl-CoA [cytosol] + H+ [cytosol] + NADPH [cytosol] + 4.7893e-05 prot_Q53GQ0 [extracellular] => 3-hydroxyhexacosanoyl-CoA [cytosol] + NADP+ [cytosol] | several | - | HSD17B12 | -
arm_HMR_2218: (arm) | 3-hydroxyhexacosanoyl-CoA => pmet_HMR_2218 | cytosol | - | HACD3 or HIGD2A or HACD1 or HACD4 or HACD2 | -
HMR_2218No1: (No1) | 6.6138e-11 prot_Q9P035 [extracellular] + pmet_HMR_2218 [cytosol] => (2E)-hexacosenoyl-CoA [cytosol] + H2O [cytosol] | several | - | HACD3 | -
HMR_2219No1: (No1) | (2E)-hexacosenoyl-CoA [cytosol] + H+ [cytosol] + NADPH [cytosol] + 0.0016244 prot_Q9NZ01 [extracellular] => hexacosanoyl-CoA [cytosol] + NADP+ [cytosol] | several | - | TECR | -
HMR_2218No2: (No2) | 6.6138e-11 prot_Q9BW72 [extracellular] + pmet_HMR_2218 [cytosol] => (2E)-hexacosenoyl-CoA [cytosol] + H2O [cytosol] | several | - | HIGD2A | -
HMR_2218No3: (No3) | 6.6138e-11 prot_B0YJ81 [extracellular] + pmet_HMR_2218 [cytosol] => (2E)-hexacosenoyl-CoA [cytosol] + H2O [cytosol] | several | - | HACD1 | -
HMR_2218No4: (No4) | 6.6138e-11 prot_Q5VWC8 [extracellular] + pmet_HMR_2218 [cytosol] => (2E)-hexacosenoyl-CoA [cytosol] + H2O [cytosol] | several | - | HACD4 | -
HMR_2218No5: (No5) | 6.6138e-11 prot_Q6Y1H2 [extracellular] + pmet_HMR_2218 [cytosol] => (2E)-hexacosenoyl-CoA [cytosol] + H2O [cytosol] | several | - | HACD2 | -
HMR_2215No2: (No2) | 0.00010288 prot_Q9BW60 [extracellular] + pmet_HMR_2215 [cytosol] => 3-oxohexacosanoyl-CoA [cytosol] + CO2 [cytosol] + CoA [cytosol] | several | - | ELOVL1 | -
HMR_2215No3: (No3) | 0.00010288 prot_Q9GZR5 [extracellular] + pmet_HMR_2215 [cytosol] => 3-oxohexacosanoyl-CoA [cytosol] + CO2 [cytosol] + CoA [cytosol] | several | - | ELOVL4 | -
HMR_2215No4: (No4) | 0.00010288 prot_A1L3X0 [extracellular] + pmet_HMR_2215 [cytosol] => 3-oxohexacosanoyl-CoA [cytosol] + CO2 [cytosol] + CoA [cytosol] | several | - | ELOVL7 | -
HMR_2215No5: (No5) | 0.00010288 prot_Q9H5J4 [extracellular] + pmet_HMR_2215 [cytosol] => 3-oxohexacosanoyl-CoA [cytosol] + CO2 [cytosol] + CoA [cytosol] | several | - | ELOVL6 | -
HMR_2213No2: (No2) | 6.6138e-11 prot_Q9BW72 [extracellular] + pmet_HMR_2213 [cytosol] => (2E)-tetracosenoyl-CoA [cytosol] + H2O [cytosol] | several | - | HIGD2A | -
HMR_2213No3: (No3) | 6.6138e-11 prot_B0YJ81 [extracellular] + pmet_HMR_2213 [cytosol] => (2E)-tetracosenoyl-CoA [cytosol] + H2O [cytosol] | several | - | HACD1 | -
HMR_2213No4: (No4) | 6.6138e-11 prot_Q5VWC8 [extracellular] + pmet_HMR_2213 [cytosol] => (2E)-tetracosenoyl-CoA [cytosol] + H2O [cytosol] | several | - | HACD4 | -
HMR_2213No5: (No5) | 6.6138e-11 prot_Q6Y1H2 [extracellular] + pmet_HMR_2213 [cytosol] => (2E)-tetracosenoyl-CoA [cytosol] + H2O [cytosol] | several | - | HACD2 | -
HMR_2211No2: (No2) | 0.00010288 prot_Q9BW60 [extracellular] + pmet_HMR_2211 [cytosol] => 3-oxotetracosanoyl-CoA [cytosol] + CO2 [cytosol] + CoA [cytosol] | several | - | ELOVL1 | -
HMR_2211No3: (No3) | 0.00010288 prot_Q9GZR5 [extracellular] + pmet_HMR_2211 [cytosol] => 3-oxotetracosanoyl-CoA [cytosol] + CO2 [cytosol] + CoA [cytosol] | several | - | ELOVL4 | -
HMR_2211No4: (No4) | 0.00010288 prot_A1L3X0 [extracellular] + pmet_HMR_2211 [cytosol] => 3-oxotetracosanoyl-CoA [cytosol] + CO2 [cytosol] + CoA [cytosol] | several | - | ELOVL7 | -
HMR_2211No5: (No5) | 0.00010288 prot_Q9H5J4 [extracellular] + pmet_HMR_2211 [cytosol] => 3-oxotetracosanoyl-CoA [cytosol] + CO2 [cytosol] + CoA [cytosol] | several | - | ELOVL6 | -
HMR_2209No2: (No2) | 6.6138e-11 prot_Q9BW72 [extracellular] + pmet_HMR_2209 [cytosol] => (2E)-docosenoyl-CoA [cytosol] + H2O [cytosol] | several | - | HIGD2A | -
HMR_2209No3: (No3) | 6.6138e-11 prot_B0YJ81 [extracellular] + pmet_HMR_2209 [cytosol] => (2E)-docosenoyl-CoA [cytosol] + H2O [cytosol] | several | - | HACD1 | -
HMR_2209No4: (No4) | 6.6138e-11 prot_Q5VWC8 [extracellular] + pmet_HMR_2209 [cytosol] => (2E)-docosenoyl-CoA [cytosol] + H2O [cytosol] | several | - | HACD4 | -
HMR_2209No5: (No5) | 6.6138e-11 prot_Q6Y1H2 [extracellular] + pmet_HMR_2209 [cytosol] => (2E)-docosenoyl-CoA [cytosol] + H2O [cytosol] | several | - | HACD2 | -
HMR_2205No2: (No2) | 0.00010288 prot_Q9BW60 [extracellular] + pmet_HMR_2205 [cytosol] => 3-oxodocosanoyl-CoA [cytosol] + CO2 [cytosol] + CoA [cytosol] | several | - | ELOVL1 | -
HMR_2205No3: (No3) | 0.00010288 prot_Q9GZR5 [extracellular] + pmet_HMR_2205 [cytosol] => 3-oxodocosanoyl-CoA [cytosol] + CO2 [cytosol] + CoA [cytosol] | several | - | ELOVL4 | -
HMR_2205No4: (No4) | 0.00010288 prot_A1L3X0 [extracellular] + pmet_HMR_2205 [cytosol] => 3-oxodocosanoyl-CoA [cytosol] + CO2 [cytosol] + CoA [cytosol] | several | - | ELOVL7 | -
HMR_2205No5: (No5) | 0.00010288 prot_Q9H5J4 [extracellular] + pmet_HMR_2205 [cytosol] => 3-oxodocosanoyl-CoA [cytosol] + CO2 [cytosol] + CoA [cytosol] | several | - | ELOVL6 | -
HMR_2203No2: (No2) | 6.6138e-11 prot_Q9BW72 [extracellular] + pmet_HMR_2203 [cytosol] => (2E)-eicosenoyl-CoA [cytosol] + H2O [cytosol] | several | - | HIGD2A | -
HMR_2203No3: (No3) | 6.6138e-11 prot_B0YJ81 [extracellular] + pmet_HMR_2203 [cytosol] => (2E)-eicosenoyl-CoA [cytosol] + H2O [cytosol] | several | - | HACD1 | -
HMR_2203No4: (No4) | 6.6138e-11 prot_Q5VWC8 [extracellular] + pmet_HMR_2203 [cytosol] => (2E)-eicosenoyl-CoA [cytosol] + H2O [cytosol] | several | - | HACD4 | -
HMR_2203No5: (No5) | 6.6138e-11 prot_Q6Y1H2 [extracellular] + pmet_HMR_2203 [cytosol] => (2E)-eicosenoyl-CoA [cytosol] + H2O [cytosol] | several | - | HACD2 | -
HMR_2201No2: (No2) | 0.00010288 prot_Q9BW60 [extracellular] + pmet_HMR_2201 [cytosol] => 3-oxoeicosanoyl-CoA [cytosol] + CO2 [cytosol] + CoA [cytosol] | several | - | ELOVL1 | -
HMR_2201No3: (No3) | 0.00010288 prot_Q9GZR5 [extracellular] + pmet_HMR_2201 [cytosol] => 3-oxoeicosanoyl-CoA [cytosol] + CO2 [cytosol] + CoA [cytosol] | several | - | ELOVL4 | -
HMR_2201No4: (No4) | 0.00010288 prot_A1L3X0 [extracellular] + pmet_HMR_2201 [cytosol] => 3-oxoeicosanoyl-CoA [cytosol] + CO2 [cytosol] + CoA [cytosol] | several | - | ELOVL7 | -
HMR_2201No5: (No5) | 0.00010288 prot_Q9H5J4 [extracellular] + pmet_HMR_2201 [cytosol] => 3-oxoeicosanoyl-CoA [cytosol] + CO2 [cytosol] + CoA [cytosol] | several | - | ELOVL6 | -
HMR_2193No2: (No2) | 6.6138e-11 prot_Q9BW72 [extracellular] + pmet_HMR_2193 [cytosol] => (2E)-octadecenoyl-CoA [cytosol] + H2O [cytosol] | several | - | HIGD2A | -
HMR_2193No3: (No3) | 6.6138e-11 prot_B0YJ81 [extracellular] + pmet_HMR_2193 [cytosol] => (2E)-octadecenoyl-CoA [cytosol] + H2O [cytosol] | several | - | HACD1 | -
HMR_2193No4: (No4) | 6.6138e-11 prot_Q5VWC8 [extracellular] + pmet_HMR_2193 [cytosol] => (2E)-octadecenoyl-CoA [cytosol] + H2O [cytosol] | several | - | HACD4 | -
HMR_2193No5: (No5) | 6.6138e-11 prot_Q6Y1H2 [extracellular] + pmet_HMR_2193 [cytosol] => (2E)-octadecenoyl-CoA [cytosol] + H2O [cytosol] | several | - | HACD2 | -
HMR_2190No2: (No2) | 0.00010288 prot_Q9BW60 [extracellular] + pmet_HMR_2190 [cytosol] => 3-oxooctadecanoyl-CoA [cytosol] + CO2 [cytosol] + CoA [cytosol] | several | - | ELOVL1 | -
HMR_2190No3: (No3) | 0.00010288 prot_Q9GZR5 [extracellular] + pmet_HMR_2190 [cytosol] => 3-oxooctadecanoyl-CoA [cytosol] + CO2 [cytosol] + CoA [cytosol] | several | - | ELOVL4 | -
HMR_2190No4: (No4) | 0.00010288 prot_A1L3X0 [extracellular] + pmet_HMR_2190 [cytosol] => 3-oxooctadecanoyl-CoA [cytosol] + CO2 [cytosol] + CoA [cytosol] | several | - | ELOVL7 | -
HMR_2190No5: (No5) | 0.00010288 prot_Q9H5J4 [extracellular] + pmet_HMR_2190 [cytosol] => 3-oxooctadecanoyl-CoA [cytosol] + CO2 [cytosol] + CoA [cytosol] | several | - | ELOVL6 | -

Genes: ELOVL5, ELOVL1, ELOVL4, ELOVL7, ELOVL6, HSD17B12, HACD3, HIGD2A, HACD1, HACD4, HACD2, TECR